Geraniol degradation in Yersinia enterocolitica subsp palearctica YO527
Subsystem of AGORA2 Yersinia enterocolitica subsp palearctica YO527, a genome-scale metabolic model of Yersinia enterocolitica subsp palearctica YO527, version 2.01. It holds 4 reactions and 7 genes.

1. geranyl-diphosphate diphosphate-lyase [(3R)-linalool-forming] (GDPDPL)
   Geranyl diphosphate + H2O ⇌ (3R)-Linalool + Diphosphate  (cytosol)
   Genes: YEPO527_RS11065 or WP_005160079.1

2. geranial:NAD+ oxidoreductase (GRNLOR)
   H2O + NAD+ + trans-Citral ⇌ Geranic acid + 2 H+ + NADH  (cytosol)
   Genes: WP_005158505.1

3. 3-hydroxy-5-methylhex-4-enoyl-CoA:NAD+ oxidoreductase (HMHOR)
   3-Hydroxy-5-methylhex-4-enoyl-CoA + NAD+ ⇌ 5-Methyl-3-oxo-4-hexenoyl-CoA + H+ + NADH  (cytosol)
   Genes: YEPO527_RS09340 or YEPO527_RS17460

4. 3-hydroxy-3-(4-methylpent-3-en-1-yl)glutaryl-CoA acetate-lyase (HMPGCOAAL)
   3-Hydroxy-3-(4-methylpent-3-en-1-yl)glutaryl-CoA ⇌ 7-Methyl-3-oxo-6-octenoyl-CoA + Acetate  (cytosol)
   Genes: YEPO527_RS15610 or WP_005164889.1

Genes: YEPO527_RS11065, WP_005160079.1, WP_005158505.1, YEPO527_RS09340, YEPO527_RS17460, YEPO527_RS15610, WP_005164889.1